One subsystem of 11172 (SBRG/Pseudomonas_putida_GEMs), a genome-scale metabolic model of an organism or community that the file does not name: 6 reactions and 7 genes.
The model file names no subsystems; reactions are grouped by the subsystem or pathway that their identifiers have in BiGG, VMH, KEGG or MetaCyc, so a group may be only a fragment of its pathway.

1. Benzyl alcohol dehydrogenase, EC 1.1.1.90
   Benzyl alcohol + NAD+ → Benzaldehyde + H+ + NADH  (cytosol)
   Genes: pWW0_128

2. Benzaldehyde dehydrogenase, EC 1.2.1.28, 1.2.1.29
   Benzaldehyde + H2O + NAD+ → Benzoate + 2 H+ + NADH  (cytosol)
   Genes: pWW0_131

3. vanillinNAD oxidoreductase 4hbald, EC 1.2.1.67
   4-Hydroxybenzaldehyde + H2O + NAD+ → 4-Hydroxybenzoate + 2 H+ + NADH  (cytosol)
   Genes: PP_3357 or 12633_03274

4. Benzylsuccinyl-CoA dehydrogenase
   Benzylsuccinyl-CoA + FAD → FADH2 + E-Phenylitaconyl-CoA  (cytosol)
   Genes: 12633_01789 or 12633_03377
   Rhea http://identifiers.org/rhea/20876, http://identifiers.org/rhea/20877

5. 4-hydroxybenzoylCoA reducatse
   4 hydroxybenoyl CoA + Ferredoxin (reduced form 4:2) + 6 H+ → Benzoyl-CoA + Ferredoxin (oxidized form 4:2) + H2O  (cytosol)
   Genes: 12633_03825

6. phenol transport via diffusion (extra-organism to periplasm)
   Phenol [extracellular space] ⇌ Phenol [compartment p]

Genes: pWW0_128, pWW0_131, PP_3357, 12633_03274, 12633_01789, 12633_03377, 12633_03825

Subsystem: Aromatic Compound degradation